Starch and sucrose metabolism in an organism or community that the file does not name
Subsystem of SRR9274978.asm1 (Gibbons-Lab/2021_microbiome_course_data), a genome-scale metabolic model of an organism or community that the file does not name. It holds 13 reactions and 14 genes.
The model file names no subsystems; reactions are grouped by the subsystem or pathway that their identifiers have in BiGG, VMH, KEGG or MetaCyc, so a group may be only a fragment of its pathway.

- Cellobiose + H2O <-> 2 D-Glucose in the cytosol. Beta-glucosidase (EC 3.2.1.21, 3.2.1.74), encoded by k141_100_338 or k141_100_344 or k141_104_85. KEGG R00306, R06104; MetaNetX MNXR96241.
- H2O + Maltose 6'-phosphate <-> D-Glucose 6-phosphate + D-Glucose in the cytosol. Maltose 6  phosphate glucosidase (EC 3.2.1.122), encoded by k141_104_85. Rhea 20421, 20422; KEGG R00838, R06115; MetaNetX MNXR101336.
- ATP + Cellobiose + H2O -> ADP + D-Glucose 6-phosphate + D-Glucose + H+ in the cytosol. Beta-glucoside kinase, encoded by k141_108_86. MetaNetX MNXR96243.
- H2O + Sucrose 6-phosphate -> Beta-D-fructose + D-Glucose 6-phosphate in the cytosol. FFSD_2, encoded by k141_100_294.
- ATP + Maltose <-> ADP + H+ + Alpha-maltose 1-phosphate in the cytosol. RXN-12960, encoded by k141_107_47.
- 2 Alpha-maltose 1-phosphate -> Glycogen 4 units linear glucan + 2 Phosphate in the cytosol. Maltosyltransferase  4 units specific, encoded by k141_105_63.
- Glycogen 4 units linear glucan -> Branching glycogen 4 units in the cytosol. 1 4 alpha glucan branching enzyme  glyg4n   bglyg4n, encoded by k141_108_337.
- Branching glycogen 4 units + 4 Phosphate -> 4 D-Glucose 1-phosphate in the cytosol. Glycogen phosphorylase  4 units, encoded by k141_104_38.
- Branching glycogen 4 units -> Glycogen 4 units linear glucan in the cytosol. Glycogen debranching enzyme  bglyg4n   glyg4n, encoded by k141_108_353.
- Glycogen 4 units linear glucan + 4 Phosphate -> 4 D-Glucose 1-phosphate in the cytosol. Glycogen phosphorylase  4 units, encoded by k141_104_38.
- Branching glycogen 4 units + H2O -> Maltotetraose in the cytosol. Isoamylase, encoded by k141_108_353.
- H2O + Maltose -> 2 D-Glucose in the cytosol. Alpha glucosidase (EC 3.2.1.20), encoded by k141_108_102 or k141_110_3 or k141_110_34. KEGG R00028; MetaNetX MNXR101350.
- Maltose + Phosphate -> H2O + Maltose 6'-phosphate in the cytosol. MNXR86162, encoded by k141_104_61.

Genes: k141_100_338, k141_100_344, k141_104_85, k141_108_86, k141_100_294, k141_108_337, k141_104_38, k141_108_353, k141_107_47, k141_108_102, k141_110_3, k141_110_34, k141_105_63, k141_104_61